Glycine, serine and threonine metabolism in an organism or community that the file does not name
Subsystem of SRR9274671.asm1 (Gibbons-Lab/2021_microbiome_course_data), a genome-scale metabolic model of an organism or community that the file does not name. It holds 7 reactions and 8 genes.
The model file names no subsystems; reactions are grouped by the subsystem or pathway that their identifiers have in BiGG, VMH, KEGG or MetaCyc, so a group may be only a fragment of its pathway.

reaction | equation | compartment | EC | gene rule | PMID
CHOLD3 | Choline + NADP+ -> Betaine aldehyde + H+ + NADPH | cytosol | - | k141_43_24 or k141_49_26 | -
DABAAT | L-2,4-Diaminobutanoate + 2-Oxoglutarate + H+ -> L-Aspartate 4-semialdehyde + L-Glutamate | cytosol | 2.6.1.76 | k141_32_183 | -
GCCa: Glycine-cleavage complex | Glycine + H+ + Lipoylprotein S2X -> S Aminomethyldihydrolipoylprotein CH6NS2X + CO2 | cytosol | 1.4.4.2 | k141_13_60 or (k141_13_60 and k141_4_4) | -
OBDHc: 2-Oxobutanoate dehydrogenase, cytosolic | 2-Oxobutanoate + CoA + NAD+ -> CO2 + NADH + Propanoyl-CoA | cytosol | - | k141_44_116 | -
SERDA | L-Serine -> 2-aminoprop-2-enoate + H2O + H+ | cytosol | - | k141_44_60 | -
APDH | 2-aminoprop-2-enoate + H2O + H+ -> Ammonium + Pyruvate | cytosol | - | - | -
SER_AL: L-serine ammonia-lyase | L-Serine -> H+ + Ammonia + Pyruvate | cytosol | 4.3.1.15, 4.3.1.17, 4.3.1.19 | k141_35_162 | -